# Sulfur cycle - Chitiniphilus purpureus
KEGG pathway chic01320
Organism: Chitiniphilus purpureus (Prokaryotes > Bacteria > Betaproteobacteria > Chitiniphilus)
Genes are placed on KEGG's reference pathway by orthology. The organism may not use every step.
Only part of this genome's gene assignments is listed here.
Class: Pathway map

Sulfur is one of the six most common chemical elements CHNOPS that constitute living organisms. This map shows a biogeochemical cycle of sulfur compounds and how different microorganisms are responsible for chemical transformations under different environments including atmospheric, hydrospheric and lithospheric environments. Details of chemical reactions and responsible enzymes are shown in map00920 for Sulfur metabolism. Here chemical transformations are represented by KEGG modules, including sulfur reduction from elemental sulfur to hydrogen sulfide by sulfur-reducing bacteria and archaea, sulfide oxidation from hydrogen sulfide to elemental sulfur by sulfur-oxidizing phototrophs, sulfur oxidataion from thiosulfate to sulfate by sulfur-oxidizing chemotrophs, dissimilatory sulfate reduction by sulfate-reducing bacteria and archaea, and assimilatory sulfate reduction by both prokaryotes and eukaryotes excluding animals.

## Assimilatory sulfate reduction, sulfate => H2S (module M00176, complete in this genome)
Step 1: Sulfate => Adenylyl sulfate. ATP + Sulfate <=> Diphosphate + Adenylyl sulfate (R00529, EC 2.7.7.4). Catalysed by sulfate adenylyltransferase subunit 1: cysN (N8I74_00895); sulfate adenylyltransferase subunit 2: cysD (N8I74_00890).
Step 2: Adenylyl sulfate => 3'-Phosphoadenylyl sulfate. ATP + Adenylyl sulfate <=> ADP + 3'-Phosphoadenylyl sulfate (R00509, EC 2.7.1.25). Catalysed by adenylylsulfate kinase: cysC (N8I74_09150).
Step 3: 3'-Phosphoadenylyl sulfate => Sulfite. Reaction R02021.
Step 4: Sulfite => Hydrogen sulfide. Reaction R00858 or R00859.

## Further reactions
  Hydrogen sulfide => L-Cysteine. O-Acetyl-L-serine + Hydrogen sulfide <=> L-Cysteine + Acetate (R00897, EC 2.5.1.47). Catalysed by cysteine synthase: cysK (N8I74_02945).

## Modules complete in this genome
  Cysteine biosynthesis, serine => cysteine (M00021)
  Assimilatory sulfate reduction, sulfate => H2S (M00176)
